AGORA2 Enterococcus faecalis TX0104, a genome-scale metabolic model of Enterococcus faecalis TX0104: subsystems with one or two reactions

- 2-Hydroxymuconate ⇌ 4-Oxalocrotonate in the cytosol. 4-oxalocrotonate tautomerase (EC 5.3.2.6), encoded by 491074.3.peg.1031.
- cis,cis-Muconate + H+ ⇌ mucolactone in the cytosol. muconate cycloisomerase (EC 5.5.1.1), encoded by 491074.3.peg.135.
Subsystem: Benzoate degradation

- 4-nitrophenyl phosphate(2-) + H2O → H+ + phosphate + 4-Hydroxynitrobenzene, p-Nitrophenol in the cytosol. 4-Nitrophenyl phosphate phosphohydrolase (EC 3.1.3.1, 3.1.3.2, 3.1.3.41), encoded by 491074.3.peg.2715.
Subsystem: Aminobenzoate degradation

- 2 Acetyl-CoA ⇌ Acetoacetyl-CoA + CoA in the cytosol. Acetyl Coenzyme A C-Acetyltransferase (EC 2.3.1.9), encoded by 491074.3.peg.61.
Subsystem: Tryptophan metabolism

- L-ascorbate-6-phosphate + H2O → 3-keto-L-gulonate-6-phosphate + H+ in the cytosol. L-ascorbate 6-phosphate lactonase (EC 3.1.1.-), encoded by 491074.3.peg.504.
Subsystem: Ascorbate and aldarate metabolism

- L-aspartate + H+ → beta-alanine + CO2 in the cytosol. Aspartate 1-Decarboxylase (EC 4.1.1.11, 4.1.1.15), encoded by 491074.3.1557.peg.
Subsystem: Beta-alanine metabolism

- Biotinyl-5-AMP + Diphosphate → ATP + Biotin + H+ in the cytosol. biotin-[acetyl-CoA-carboxylase] ligase, irreversible (EC 6.2.1.11, 6.3.4.9, 6.3.4.10, 6.3.4.11, 6.3.4.15), encoded by 491074.3.peg.1713.
- Holocarboxylase (biotin covalent bound to Lys residue of apoC) + ATP + Bicarbonate → ADP + Carboxybiotin-carboxyl-carrier protein + H+ + phosphate in the cytosol. biotin-carboxyl-carrier-protein:carbon-dioxide ligase (ADP-forming), encoded by 491074.3.peg.1713 and 491074.3.peg.702 and 491074.3.peg.704.
Subsystem: Biotin metabolism

- Coproporphyrinogen III + 2 H+ + O2 → 2 CO2 + 2 H2O + Protoporphyrinogen IX in the cytosol. Coproporphyrinogen Oxidase (O2 Required) (EC 1.3.3.3), encoded by 491074.3.peg.682.
- Fe2+ + Protoporphyrin → 2 H+ + Protoheme in the cytosol. Ferrochelatase, Cytosol, encoded by 491074.3.peg.1565.
Subsystem: Heme synthesis

- dTTP + D-Glucose 1-phosphate + H+ → dTDP-glucose(2-) + Diphosphate in the cytosol. Glucose-1-Phosphate Thymidylyltransferase (EC 2.7.7.24), encoded by 491074.3.peg.2573.
- dTDP-glucose(2-) → dTDP-4-dehydro-6-deoxy-alpha-D-glucose(2-) + H2O in the cytosol. DTDPglucose 4, 6-Dehydratase (EC 4.2.1.46), encoded by 491074.3.peg.2552 or 491074.3.peg.2571.
Subsystem: Nucleotide sugar metabolism

- L-Glutamate 5-semialdehyde → 1-Pyrroline-5-carboxylate + H2O + H+ in the cytosol. L-Glutamate 5-Semialdehyde Dehydratase (Spontaneous), no gene assigned.
- Carbamoyl phosphate + Ornithine ⇌ L-citrulline + H+ + phosphate in the cytosol. ornithine carbamoyltransferase (EC 2.1.3.3), encoded by 491074.3.2102_21.peg or 491074.3.860_21.peg.
Subsystem: Urea cycle

- H2O + Lactulose → D-Fructose + D-Galactose in the cytosol. B-galactosidase (Lactulose), encoded by 491074.3.1333_15.peg or 491074.3.475_15.peg.
Subsystem: Heparan sulfate degradation

- ATP + L-glutamate + tRNA (Glu) → AMP + L-Glutamyl-tRNA(Glu) + Diphosphate in the cytosol. Glutamyl-tRNA synthetase (EC 6.1.1.17), encoded by 491074.3.peg.2158.
Subsystem: tRNA Charging

- GTP + H2O → 7,8-dihydroneopterin 3-triphosphate(4-) + Formate + H+ in the cytosol. GTP Cyclohydrolase I (EC 3.5.4.16), encoded by 491074.3.1694_1.peg.
Subsystem: Tetrahydrobiopterin metabolism

- H2O + selenomethionine ⇌ 2-Oxobutanoate + Methaneselenol + Ammonium in the cytosol. Cystathionine Gamma-Lyase (EC 4.4.1.1), encoded by 491074.3.2926.peg.
- ATP + H2O + Selenide → AMP + phosphate + Selenophosphate in the cytosol. Selenophosphate Synthase (EC 2.7.9.3), encoded by 491074.3.peg.869.
Subsystem: Selenoamino acid metabolism

- H2O + Isochorismate → 2,3-Dihydro-2,3-dihydroxybenzoate + Pyruvate in the cytosol. isochorismatase (EC 3.3.2.1), encoded by 491074.3.peg.1839.
Subsystem: Biosynthesis of siderophore group nonribosomal peptides

- H+ + Oxaloacetate → CO2 + Pyruvate in the cytosol. Oxaloacetate Decarboxylase (EC 1.1.1.38, 1.1.1.40, 4.1.1.-, 4.1.1.3), encoded by (491074.3.peg.2205 and 491074.3.peg.2206) or (491074.3.peg.2213 and 491074.3.peg.2214).
- ATP + D-glycerate → 3-Phospho-D-glycerate + ADP + H+ in the cytosol. ATP:(R)-Glycerate 3-Phosphotransferase Ec:2.7.1.31, encoded by 491074.3.peg.798.
Subsystem: Unassigned

- H2O + Diphosphate → H+ + 2 phosphate in the cytosol. Inorganic Diphosphatase (EC 3.6.1.1), encoded by 491074.3.peg.229.
Subsystem: Oxidative phosphorylation

- ATP + Lipoate ⇌ lipoyl-AMP(1-) + Diphosphate in the cytosol. RE1944 (EC 2.3.1.65), encoded by 491074.3.peg.1086 or 491074.3.peg.1497 or 491074.3.peg.522.
Subsystem: Lipoate metabolism

- dTDP-4-dehydro-6-deoxy-L-mannose(2-) + H+ + NADPH ⇌ dTDP-L-rhamnose + NADP+ in the cytosol. dTDP-4-dehydrorhamnose reductase, reversible (EC 1.1.1.133), encoded by 491074.3.peg.2570.
Subsystem: Lipopolysaccharide biosynthesis

- H2O + Peptide-L-methionine + Oxidized thioredoxin ⇌ Peptide-L-methionine (R)-S-oxide + Reduced thioredoxin in the cytosol. Peptide-methionine thioredoxin-disulfide S-oxidoreductase, encoded by 491074.3.peg.1775.
Subsystem: Others

- H+ + NADPH + Oxidized thioredoxin ⇌ NADP+ + Reduced thioredoxin in the cytosol. Thioredoxin reductase (EC 1.8.1.9), encoded by 491074.3.peg.2766 or 491074.3.peg.37.
Subsystem: Sulfur metabolism